Sulfur metabolism in an organism or community that the file does not name
Subsystem of Pseudomonas_A_stutzeri_MAG_01__testmultiplegenomes_RAST_fbamodel_SEED_model (TheMEMOLab/SalmonMicrobialGenomeAtlas_SMGA), a genome-scale metabolic model of an organism or community that the file does not name. It holds 4 reactions and 11 genes.
The model file names no subsystems; reactions are grouped by the subsystem or pathway that their identifiers have in BiGG, VMH, KEGG or MetaCyc, so a group may be only a fragment of its pathway.

- HCN + H2S2O3 <-> H+ + Sulfite + Thiocyanate in the cytosol_0. thiosulfate:cyanide sulfurtranserase (EC 2.8.1.1), encoded by (Pseudomonas_A_stutzeri_MAG_01__testmultiplegenomes.RAST.CDS.444 or Pseudomonas_A_stutzeri_MAG_01__testmultiplegenomes.RAST.CDS.4484) or (Pseudomonas_A_stutzeri_MAG_01__testmultiplegenomes.RAST.CDS.4222 or Pseudomonas_A_stutzeri_MAG_01__testmultiplegenomes.RAST.CDS.4424).
- 3 NADPH + 3 H+ + Sulfite -> 3 H2O + 3 NADP + H2S in the cytosol_0. hydrogen-sulfide:NADP+ oxidoreductase (EC 1.8.1.2, 1.8.2.2), encoded by Pseudomonas_A_stutzeri_MAG_01__testmultiplegenomes.RAST.CDS.1269 and Pseudomonas_A_stutzeri_MAG_01__testmultiplegenomes.RAST.CDS.3855.
- 3-phosphoadenylylsulfate + trdrd -> Adenosine 3-5-bisphosphate + H+ + Sulfite + trdox in the cytosol_0. adenosine 3 5 bisphosphate sulfite oxidized thioredoxin oxidoreductase 3 phosphoadenosine 5 phosphosulfate forming (EC 1.8.4.8), encoded by Pseudomonas_A_stutzeri_MAG_01__testmultiplegenomes.RAST.CDS.2603 or (Pseudomonas_A_stutzeri_MAG_01__testmultiplegenomes.RAST.CDS.3717 or Pseudomonas_A_stutzeri_MAG_01__testmultiplegenomes.RAST.CDS.4157 or Pseudomonas_A_stutzeri_MAG_01__testmultiplegenomes.RAST.CDS.4114).
- O2 + FMNH2 + methanesulfonate -> H2O + FMN + Formaldehyde + H+ + Sulfite in the cytosol_0. FMNH2-dependent monooxygenase (methanesulfonate) (EC 1.14.14.34), encoded by Pseudomonas_A_stutzeri_MAG_01__testmultiplegenomes.RAST.CDS.1881.

Genes: Pseudomonas_A_stutzeri_MAG_01__testmultiplegenomes.RAST.CDS.1269, Pseudomonas_A_stutzeri_MAG_01__testmultiplegenomes.RAST.CDS.3855, Pseudomonas_A_stutzeri_MAG_01__testmultiplegenomes.RAST.CDS.444, Pseudomonas_A_stutzeri_MAG_01__testmultiplegenomes.RAST.CDS.4484, Pseudomonas_A_stutzeri_MAG_01__testmultiplegenomes.RAST.CDS.4222, Pseudomonas_A_stutzeri_MAG_01__testmultiplegenomes.RAST.CDS.4424, Pseudomonas_A_stutzeri_MAG_01__testmultiplegenomes.RAST.CDS.2603, Pseudomonas_A_stutzeri_MAG_01__testmultiplegenomes.RAST.CDS.3717, Pseudomonas_A_stutzeri_MAG_01__testmultiplegenomes.RAST.CDS.4157, Pseudomonas_A_stutzeri_MAG_01__testmultiplegenomes.RAST.CDS.4114, Pseudomonas_A_stutzeri_MAG_01__testmultiplegenomes.RAST.CDS.1881